RNA degradation - Rickettsia rickettsii Hino
KEGG pathway rrn03018
Organism: Rickettsia rickettsii Hino (Prokaryotes > Bacteria > Alphaproteobacteria > Rickettsia)
Derived from the reference map by orthology, which does not show that the pathway is active here.
Class: Genetic Information Processing > Folding, sorting and degradation

[Genes]
  RPJ_03715: polynucleotide phosphorylase/polyadenylase [K00962; EC 2.7.7.8]
  RPJ_00105: poly(A) polymerase [K00970; EC 2.7.7.19]
  rho (RPJ_03895): transcription termination factor Rho [K03628]
  dnaK (RPJ_01315): molecular chaperone DnaK [K04043]
  groEL (RPJ_05325): chaperonin GroEL [K04077; EC 5.6.1.7]
  RPJ_01915: ribonuclease E [K08300; EC 3.1.26.12]
  RPJ_01800: putative (di)nucleoside polyphosphate hydrolase [K08311; EC 3.6.1.-]
  RPJ_03435: ribonuclease J [K12574; EC 3.1.-.-]
